Pp12_14_07_ (auz107/DS_Lab): Gluconeogenesis
Organism: Pseudomonas putida KT2440
9 reactions and 11 genes.

1. acetyl-CoA synthetase reversible
   Acetate + ATP + CoA ⇌ Acetyl-CoA + AMP + Diphosphate  (cytoplasm)
   Genes: PP_4487 or PP_4702

2. pyruvate dehydrogenase (dihydrolipoamide) reversible, EC 2.3.1.12, 2.3.1.168
   S-Acetyldihydrolipoamide + CoA ⇌ Acetyl-CoA + Dihydrolipoamide  (cytoplasm)
   Genes: PP_0338

3. enolase, EC 4.2.1.11
   D-Glycerate 2-phosphate ⇌ H2O + Phosphoenolpyruvate  (cytoplasm)
   Genes: PP_1612

4. pyruvate kinase, EC 2.7.1.40
   ADP + H+ + Phosphoenolpyruvate → ATP + Pyruvate  (cytoplasm)
   Genes: PP_1362 or PP_4301

5. pyruvate dehydrogenase (lipoamide), EC 1.2.4.1
   H+ + Lipoamide + Pyruvate → S-Acetyldihydrolipoamide + CO2  (cytoplasm)
   Genes: PP_0339

6. phosphoglycerate mutase, EC 5.4.2.1, 5.4.2.11, 5.4.2.12
   D-Glycerate 2-phosphate ⇌ 3-Phospho-D-glycerate  (cytoplasm)
   Genes: PP_5056

7. phosphoglycerate kinase, EC 2.7.2.3
   3-Phospho-D-glycerate + ATP ⇌ 3-Phospho-D-glyceroyl phosphate + ADP  (cytoplasm)
   Genes: PP_4963

8. glyceraldehyde-3-phosphate dehydrogenase, EC 1.2.1.12, 1.2.1.59
   Glyceraldehyde 3-phosphate + NAD+ + Phosphate ⇌ 3-Phospho-D-glyceroyl phosphate + H+ + NADH  (cytoplasm)
   Genes: PP_1009

9. triose-phosphate isomerase, EC 5.3.1.1
   Dihydroxyacetone phosphate ⇌ Glyceraldehyde 3-phosphate  (cytoplasm)
   Genes: PP_4715